One subsystem of Path2Models BMID000000142556, a genome-scale metabolic model of Sulfolobus islandicus LAL14/1: 8 reactions and 4 genes.
The model assigns no subsystems; reactions are grouped by the KEGG pathway of their KEGG reaction, so a group may be only a fragment of its pathway. Arrows are two-way because the pipeline did not curate directions.

1. O3-acetyl-L-serine:hydrogen-sulfide 2-amino-2-carboxyethyltransferase, EC 2.5.1.47, 2.5.1.49, 2.5.1.65, 4.2.99.8
   acetate + L-cysteine zwitterion <-> O-acetyl-L-serine zwitterion + hydrogen sulfide  (intracellular)
   Genes: SIL_RS08205 [SiL_1633]

2. hydrogen-sulfide:NADP+ oxidoreductase, EC 1.8.1.2, 1.8.2.2
   3 H2O + 3 NADP(+) + hydrogen sulfide <-> 3 H(+) + 3 NADPH + HSO(3)(-)  (intracellular)
   Genes: SIL_RS11425 [SiL_2269]

3. adenosine 3',5'-bisphosphate,sulfite:oxidized-thioredoxin oxidoreductase (3'-phosphoadenosine-5'-phosphosulfate -forming), EC 1.8.4.8
   H(+) + thioredoxin disulfide + adenosine 3',5'-bisphosphate + HSO(3)(-) <-> thioredoxin + 3'-phosphoadenosine-5'-phosphosulfate  (intracellular)
   Genes: SIL_RS11420 [SiL_2268]

4. Hydrogen-sulfide:ferredoxin oxidoreductase, EC 1.8.7.1
   8 H(+) + 3 reduced ferredoxin + HSO(3)(-) <-> 3 oxidized ferredoxin + 3 H2O + hydrogen sulfide  (intracellular)
   Genes: SIL_RS11425 [SiL_2269]

5. hydrogen-sulfide:acceptor oxidoreductase, EC 1.8.99.1
   3 H2O + hydrogen sulfide + an oxidized electron acceptor <-> 6 H(+) + AH2 + HSO(3)(-)  (intracellular)
   Genes: SIL_RS11425 [SiL_2269]

6. ATP:sulfate adenylyltransferase, EC 2.7.7.4
   H(+) + ATP + sulfate <-> diphosphate(3-) + adenosine 5'-phosphosulfate  (intracellular)
   Genes: sat [SiL_2267]

7. ADP:sulfate adenylyltransferase, EC 2.7.7.5
   H(+) + sulfate + ADP <-> adenosine 5'-phosphosulfate + phosphate  (intracellular)
   Genes: sat [SiL_2267]

8. Adenylylsulfate sulfohydrolase, EC 3.6.2.1
   H2O + adenosine 5'-phosphosulfate <-> 2 H(+) + AMP + sulfate  (intracellular)
   Genes: sat [SiL_2267]

Genes: sat, SIL_RS08205, SIL_RS11420, SIL_RS11425

Subsystem: Sulfur metabolism